Enterobacter-Hormaechei (paromita98/RECONSTRUCTION-OF-GENOME-SCALE-METABOLIC-MODEL): glyoxylate cycle
Organism: Enterobacter hormaechei
13 reactions and 5 genes.

1. (S)-malate:NAD+ oxidoreductase, EC 1.1.1.37
   NAD + L-Malate <=> H+ + NADH + Oxaloacetate  (cytosol)
   Genes: NZ_CP035385_1_4297730_4296855

2. acetyl-CoA:oxaloacetate C-acetyltransferase (thioester-hydrolysing), EC 2.3.3.3, 2.3.3.16, 2.3.3.1, 4.1.3.7
   H2O + Acetyl-CoA + Oxaloacetate => H+ + CoA + Citrate  (cytosol)

3. citrate hydroxymutase, EC 4.2.1.3, 4.2.1.4
   Citrate <=> Isocitrate  (cytosol)
   Genes: NZ_CP035385_1_2612231_2609562 or NZ_CP035385_1_760058_762652

4. isocitrate glyoxylate-lyase (succinate-forming), EC 4.1.3.1
   Isocitrate <=> Glyoxalate + Succinate  (cytosol)
   Genes: NZ_CP035385_1_283120_284421

5. isocitrate glyoxylate-lyase (succinate-forming), EC 4.1.3.1
   D-threo-Isocitric acid <=> Glyoxalate + Succinate  (cytosol)
   Genes: NZ_CP035385_1_283120_284421

6. isocitrate glyoxylate-lyase (succinate-forming), EC 4.1.3.1
   D-erythro-Isocitric acid <=> Glyoxalate + Succinate  (cytosol)
   Genes: NZ_CP035385_1_283120_284421

7. acetyl-CoA:glyoxylate C-acetyltransferase (thioester-hydrolysing, carboxymethyl-forming), EC 2.3.3.9, 4.1.3.2
   H2O + Glyoxalate + Acetyl-CoA => H+ + CoA + L-Malate  (cytosol)
   Genes: NZ_CP035385_1_281487_283085

8. isocitrate hydro-lyase (cis-aconitate-forming), EC 4.2.1.3, 4.2.1.4
   Isocitrate <=> H2O + cis-Aconitate  (cytosol)
   Genes: NZ_CP035385_1_2612231_2609562 or NZ_CP035385_1_760058_762652

9. citrate hydro-lyase (cis-aconitate-forming), EC 4.2.1.3, 4.2.1.4
   Citrate <=> H2O + cis-Aconitate  (cytosol)
   Genes: NZ_CP035385_1_2612231_2609562 or NZ_CP035385_1_760058_762652

10. isocitrate hydro-lyase (cis-aconitate-forming), EC 4.2.1.3, 4.2.1.4
   D-threo-Isocitric acid <=> H2O + cis-Aconitate  (cytosol)
   Genes: NZ_CP035385_1_2612231_2609562 or NZ_CP035385_1_760058_762652

11. isocitrate hydro-lyase (cis-aconitate-forming), EC 4.2.1.3, 4.2.1.4
   D-erythro-Isocitric acid <=> H2O + cis-Aconitate  (cytosol)
   Genes: NZ_CP035385_1_2612231_2609562 or NZ_CP035385_1_760058_762652

12. citrate hydroxymutase, EC 4.2.1.3, 4.2.1.4
   Citrate <=> D-threo-Isocitric acid  (cytosol)
   Genes: NZ_CP035385_1_2612231_2609562 or NZ_CP035385_1_760058_762652

13. citrate hydroxymutase, EC 4.2.1.3, 4.2.1.4
   Citrate <=> D-erythro-Isocitric acid  (cytosol)
   Genes: NZ_CP035385_1_2612231_2609562 or NZ_CP035385_1_760058_762652

Genes: NZ_CP035385_1_4297730_4296855, NZ_CP035385_1_281487_283085, NZ_CP035385_1_283120_284421, NZ_CP035385_1_2612231_2609562, NZ_CP035385_1_760058_762652